Inorganic Ion Transport and Metabolism in Mycoplasmoides pneumoniae M129
Subsystem of KBase model GCF_000027345.1, a genome-scale metabolic model of Mycoplasmoides pneumoniae M129. It holds 3 reactions and 2 genes.
The model file names no subsystems; reactions are grouped by the subsystem or pathway that their identifiers have in BiGG, VMH, KEGG or MetaCyc, so a group may be only a fragment of its pathway.

- H2O [cytosol] + ATP [cytosol] + Phosphate [extracellular space] <-> ADP [cytosol] + 2 Phosphate [cytosol] + H+ [cytosol]. phosphate-transporting ATPase (EC 3.6.3.27, 3.A.1.7.-, 7.3.2.1), encoded by MPN609 and MPN610.
- H2O [cytosol] + ATP [cytosol] + fe3 [extracellular space] -> ADP [cytosol] + Phosphate [cytosol] + H+ [cytosol] + fe3 [cytosol]. ATP phosphohydrolase (ferric-ion-transporting) (EC 3.6.3.30, 7.2.2.e), no gene assigned.
- Sulfate + H+ -> 2 O2 + H2S in the cytosol. Hydrogen sulfide oxidation, no gene assigned.

Genes: MPN609, MPN610